One subsystem of filtered-Reactions.tbl (DriesClose/Validation-PaRMMoSaHN), a genome-scale metabolic model of an organism or community that the file does not name: 23 reactions and 2 genes.

1. 2,5-dioxopentanoate:NADP+ 5-oxidoreductase, EC 1.2.1.3, 1.1.1.70
   H2O + NADP + 2,5-Dioxopentanoate ⇌ 2 H+ + 2-Oxoglutarate + NADPH  (cytosol)
   Genes: OCPOBL_10960 or OCPOBL_13455

2. Acetaldehyde:NAD+ oxidoreductase, EC 1.2.1.3, 1.1.1.70
   H2O + NAD + Acetaldehyde → 2 H+ + NADH + Acetate  (cytosol)
   Genes: OCPOBL_10960 or OCPOBL_13455

3. 3-aminopropanal:NAD+ oxidoreductase, EC 1.2.1.3, 1.1.1.70
   2 H+ + NADH + beta-Alanine ⇌ H2O + NAD + 3-Aminopropanal  (cytosol)
   Genes: OCPOBL_10960 or OCPOBL_13455

4. D-Glyceraldehyde:NAD+ oxidoreductase, EC 1.2.1.3, 1.1.1.70
   H2O + NAD + D-Glyceraldehyde → 2 H+ + NADH + Glycerate  (cytosol)
   Genes: OCPOBL_10960 or OCPOBL_13455

5. 4-Aminobutyraldehyde:NAD+ oxidoreductase, EC 1.2.1.3, 1.1.1.70
   H2O + NADP + 4-Aminobutanal → 2 H+ + NADPH + GABA  (cytosol)
   Genes: OCPOBL_10960 or OCPOBL_13455

6. 4-aminobutanal:NAD+ 1-oxidoreductase, EC 1.2.1.3, 1.1.1.70
   H2O + NAD + 4-Aminobutanal → 2 H+ + NADH + GABA  (cytosol)
   Genes: OCPOBL_10960 or OCPOBL_13455

7. Indole-3-acetaldehyde:NAD+ oxidoreductase, EC 1.2.1.3, 1.1.1.70
   H2O + NAD + Indoleacetaldehyde ⇌ 2 H+ + NADH + Indoleacetate  (cytosol)
   Genes: OCPOBL_10960 or OCPOBL_13455

8. 2-Propyn-1-al:NAD+ oxidoreductase, EC 1.2.1.3, 1.1.1.70
   H2O + NAD + 2-Propyn-1-al ⇌ 2 H+ + NADH + Propynoate  (cytosol)
   Genes: OCPOBL_10960 or OCPOBL_13455

9. D-Glucuronolactone:NAD+ oxidoreductase, EC 1.2.1.3, 1.1.1.70
   2 H2O + NAD + Glucurone → 3 H+ + NADH + D-Glucarate  (cytosol)
   Genes: OCPOBL_10960 or OCPOBL_13455

10. 4-Trimethylammoniobutanal:NAD+ 1-oxidoreductase, EC 1.2.1.3, 1.1.1.70
   H2O + NAD + 4-Trimethylammoniobutanal ⇌ 2 H+ + NADH + gamma-butyrobetaine  (cytosol)
   Genes: OCPOBL_10960 or OCPOBL_13455

11. 3,4-Dihydroxyphenylacetaldehyde:NAD+ oxidoreductase, EC 1.2.1.3, 1.1.1.70
   H2O + NAD + Protocatechuatealdehyde ⇌ 2 H+ + NADH + Homoprotocatechuate  (cytosol)
   Genes: OCPOBL_10960 or OCPOBL_13455

12. (S)-Methylmalonate semialdehyde:NAD+ oxidoreductase, EC 1.2.1.3, 1.1.1.70
   H2O + NAD + 3-Oxo-2-methylpropanoate ⇌ 2 H+ + NADH + Methylmalonate  (cytosol)
   Genes: OCPOBL_10960 or OCPOBL_13455

13. Imidazole acetaldehyde:NAD+ oxidoreductase, EC 1.2.1.3, 1.1.1.70
   H2O + NAD + Imidazole acetaldehyde ⇌ 2 H+ + NADH + 4-Imidazoleacetate  (cytosol)
   Genes: OCPOBL_10960 or OCPOBL_13455

14. 3alpha,7alpha-Dihydroxy-5beta-cholestan-26-al:NAD+ oxidoreductase, EC 1.2.1.3, 1.1.1.70
   H2O + NAD + 3alpha,7alpha-Dihydroxy-5beta-cholestan-26-al ⇌ 2 H+ + NADH + 3alpha,7alpha-Dihydroxy-5beta-cholestanate  (cytosol)
   Genes: OCPOBL_10960 or OCPOBL_13455

15. 3,4-Dihydroxymandelaldehyde:NAD+ oxidoreductase, EC 1.2.1.3, 1.1.1.70
   H2O + NAD + 3,4-Dihydroxymandelaldehyde ⇌ 2 H+ + NADH + Dihydroxymandelic acid  (cytosol)
   Genes: OCPOBL_10960 or OCPOBL_13455

16. 3-Methoxy-4-hydroxyphenylglycolaldehyde:NAD+ oxidoreductase, EC 1.2.1.3, 1.1.1.70
   H2O + NAD + 3-Methoxy-4-hydroxyphenylglycolaldehyde ⇌ 2 H+ + NADH + Vanillylmandelic acid  (cytosol)
   Genes: OCPOBL_10960 or OCPOBL_13455

17. 5-Hydroxyindoleacetaldehyde:NAD+ oxidoreductase, EC 1.2.1.3, 1.1.1.70
   H2O + NAD + 5-Hydroxyindoleacetaldehyde ⇌ 2 H+ + NADH + 5-Hydroxyindoleacetate  (cytosol)
   Genes: OCPOBL_10960 or OCPOBL_13455

18. N4-Acetylaminobutanal:NAD+ oxidoreductase, EC 1.2.1.3, 1.1.1.70
   H2O + NAD + N4-Acetylaminobutanal ⇌ 2 H+ + NADH + 4-Acetamidobutanoate  (cytosol)
   Genes: OCPOBL_10960 or OCPOBL_13455

19. Chloroacetaldehyde:NAD+ oxidoreductase, EC 1.2.1.3, 1.1.1.70
   H2O + NAD + 2-Chloroethanal ⇌ 2 H+ + NADH + Chloroacetic acid  (cytosol)
   Genes: OCPOBL_10960 or OCPOBL_13455

20. Aldehyde:NAD+ oxidoreductase, EC 1.2.1.3, 1.1.1.70
   H2O + NAD + Perillaldehyde ⇌ 2 H+ + NADH + Perillic acid  (cytosol)
   Genes: OCPOBL_10960 or OCPOBL_13455

21. 1-octanal dehydrogenase (NAD+), EC 1.2.1.3, 1.1.1.70
   H2O + NAD + octanal ⇌ 2 H+ + NADH + octanoate  (cytosol)
   Genes: OCPOBL_10960 or OCPOBL_13455

22. 3-Butyn-1-al:NAD+ oxidoreductase, EC 1.2.1.3, 1.1.1.70
   H2O + NAD + 3-Butyn-1-al ⇌ 2 H+ + NADH + 3-Butynoate  (cytosol)
   Genes: OCPOBL_10960 or OCPOBL_13455

23. ALDEHYDE DEHYDROGENASE, EC 1.2.1.3, 1.1.1.70
   H2O + NAD + 2-Oxopropanal → Pyruvate + 2 H+ + NADH  (cytosol)
   Genes: OCPOBL_10960 or OCPOBL_13455

Subsystem: fatty acid alpha-oxidation I (plants)